One subsystem of CP069317 (sDiegoMart/coralme), a genome-scale metabolic model of an organism or community that the file does not name: 32 reactions and 35 genes.
The model file names no subsystems; reactions are grouped by the subsystem or pathway that their identifiers have in BiGG, VMH, KEGG or MetaCyc, so a group may be only a fragment of its pathway.

- H2O + N2-Acetyl-L-ornithine -> Acetate + Ornithine in the cytosol. Acetylornithine deacetylase (EC 3.5.1.14, 3.5.1.16, 2.3.1.1, 2.3.1.35), encoded by G_PA14_68770 or G_PA14_57210.
- Ornithine + Carbamoyl phosphate <-> Phosphate + H+ + L-Citrulline in the cytosol. Ornithine carbamoyltransferase (EC 2.1.3.3), encoded by G_PA14_18610 and G_PA14_68340.
- ATP + L-Aspartate + L-Citrulline -> H+ + AMP + Diphosphate + N(omega)-(L-Arginino)succinate in the cytosol. Argininosuccinate synthase (EC 6.3.4.5), encoded by G_PA14_18740.
- N(omega)-(L-Arginino)succinate <-> Fumarate + L-Arginine in the cytosol. Argininosuccinate lyase (EC 4.3.2.1), encoded by G_PA14_69500.
- H+ + L-Arginine -> CO2 + Agmatine in the cytosol. Arginine decarboxylase (EC 4.1.1.19), encoded by G_PA14_63990 or G_PA14_41020.
- Pyruvate + L-Arginine <-> L-Alanine + 2-Oxoarginine in the cytosol. L Arginine pyruvate transaminase (EC 2.6.1.84), encoded by G_PA14_65770.
- H+ + 2-Oxoarginine -> CO2 + 4-Guanidinobutanal in the cytosol. Oxoarginine decarboxylase (EC 4.1.1.75), encoded by G_PA14_65795.
- H2O + NAD+ + 4-Guanidinobutanal -> 2 H+ + NADH + 4 Guanidinobutanoate in the cytosol. 4 Guanidinobutanoate (EC 1.2.1.54, 1.2.1.-), encoded by G_PA14_70140.
- H2O + 4 Guanidinobutanoate -> 4-Aminobutanoate + Urea in the cytosol. 4-Guanidinobutanoate amidinohydrolase (EC 3.5.3.7), encoded by G_PA14_46070.
- 2-Oxoglutarate + 4-Aminobutanoate -> L-Glutamate + Succinic semialdehyde in the cytosol. 4-aminobutyrate transaminase (EC 2.6.1.19, 2.6.1.22), encoded by G_PA14_03450.
- L-Glutamate + Acetyl-CoA -> H+ + CoA + N-Acetyl-L-glutamate in the cytosol. N-acetylglutamate synthase (EC 2.3.1.1, 2.3.1.35), encoded by G_PA14_68740 or G_PA14_57210.
- ATP + N-Acetyl-L-glutamate -> ADP + N-Acetyl-L-glutamyl 5-phosphate in the cytosol. Acetylglutamate kinase (EC 2.7.2.8), encoded by G_PA14_70280.
- Phosphate + NADP+ + N-Acetyl-L-glutamate 5-semialdehyde <-> H+ + NADPH + N-Acetyl-L-glutamyl 5-phosphate in the cytosol. N-acetyl-g-glutamyl-phosphate reductase (EC 1.2.1.38), encoded by G_PA14_08480.
- 2-Oxoglutarate + N2-Acetyl-L-ornithine <-> L-Glutamate + N-Acetyl-L-glutamate 5-semialdehyde in the cytosol. Acetylornithine transaminase (EC 2.6.1.11, 2.6.1.17), encoded by G_PA14_52720.
- H2O + N-Acetyl-L-glutamate 5-semialdehyde -> Acetate + L-Glutamate 5-semialdehyde in the cytosol. N-acetylornithine deacetylase (EC 3.5.1.16), encoded by G_PA14_68770.
- L-Glutamate 5-semialdehyde -> H2O + H+ + 1-Pyrroline-5-carboxylate in the cytosol. L-glutamate 5-semialdehyde dehydratase (spontaneous), encoded by G_PA_s0001.
- 2 H+ + NADPH + 1-Pyrroline-5-carboxylate -> NADP+ + L-Proline in the cytosol. Pyrroline-5-carboxylate reductase (EC 1.5.1.2), encoded by G_PA14_05150.
- L-Glutamate + 2-keto-4-methylthiobutyrate -> 2-Oxoglutarate + L-Methionine in the cytosol. 2-keto-4-methylthiobutyrate transamination (EC 2.6.1.5, 2.6.1.57, 2.6.1.-), encoded by G_PA14_14940.
- 2-Oxoglutarate + Putrescine -> L-Glutamate + 4-Aminobutanal in the cytosol. Putrescine Transaminase (EC 2.6.1.29, 2.6.1.82, 2.6.1.-), encoded by G_PA14_03900.
- H2O + NAD+ + 4-Aminobutanal -> 2 H+ + NADH + 4-Aminobutanoate in the cytosol. Aminobutyraldehyde dehydrogenase (EC 1.2.1.-, 1.2.1.19, 1.2.1.3, 1.2.1.54), encoded by G_PA14_70140 or G_PA14_35880.
- 2-Oxoglutarate + N2-Succinyl-L-ornithine -> L-Glutamate + N2-Succinyl-L-glutamate 5-semialdehyde in the cytosol. Succinylornithine transaminase (EC 2.6.1.81, 2.6.1.11, 2.6.1.17), encoded by G_PA14_52720.
- H2O + NAD+ + N2-Succinyl-L-glutamate 5-semialdehyde -> 2 H+ + NADH + N2-Succinyl-L-glutamate in the cytosol. Succinylglutamic semialdehyde dehydrogenase (EC 1.2.1.71), encoded by G_PA14_52670.
- H2O + N2-Succinyl-L-glutamate -> L-Glutamate + Succinate in the cytosol. Succinylglutamate desuccinylase (EC 3.5.1.96), encoded by G_PA14_52630.
- H2O + NADP+ + Succinic semialdehyde -> 2 H+ + NADPH + Succinate in the cytosol. Succinate-semialdehyde dehydrogenase (NADP) (EC 1.2.1.16, 1.2.1.79, 1.2.1.20), encoded by G_PA14_03430.
- Succinyl-CoA + L-Arginine -> H+ + CoA + N2-Succinyl-L-arginine in the cytosol. Arginine succinyltransferase (EC 2.3.1.109), encoded by G_PA14_52690 and G_PA14_52700.
- 2 H2O + 2 H+ + N2-Succinyl-L-arginine -> 2 Ammonium + CO2 + N2-Succinyl-L-ornithine in the cytosol. Succinylarginine dihydrolase (EC 3.5.3.23), encoded by G_PA14_52660.
- H2O + L-Arginine -> Ornithine + Urea in the cytosol. L-Arginine amidinohydrolase (EC 3.5.3.17, 3.5.3.8, 3.5.3.7), encoded by G_PA14_46070.
- H+ + Ornithine -> CO2 + Putrescine in the cytosol. Ornithine Decarboxylase (EC 4.1.1.17), encoded by G_PA14_58630.
- H2O + L-Prolinylglycine -> Glycine + L-Proline in the cytosol. Aminopeptidase (pro-gly) (EC 3.4.11.1, 3.4.11.2), encoded by G_PA14_14470 or G_PA14_24270.
- H+ + NADPH + L-Glutamate 5-phosphate -> Phosphate + NADP+ + L-Glutamate 5-semialdehyde in the cytosol. Glutamate-5-semialdehyde dehydrogenase (EC 1.2.1.41), encoded by G_PA14_12010.
- 5-Methylthio-5-deoxy-D-ribose 1-phosphate <-> 5-Methylthio-5-deoxy-D-ribulose 1-phosphate in the cytosol. 5-methylthioribose-1-phosphate isomerase (EC 5.3.1.23), encoded by G_PA14_23250.
- 2 ATP + H2O + Bicarbonate + L-Glutamine -> 2 ADP + L-Glutamate + Phosphate + 2 H+ + Carbamoyl phosphate in the cytosol. Carbamoyl-phosphate synthase (glutamine-hydrolysing) (EC 6.3.5.5), encoded by G_PA14_62910 and G_PA14_62930.

Genes: G_PA14_03450, G_PA14_70140, G_PA14_35880, G_PA14_70280, G_PA14_68740, G_PA14_57210, G_PA14_68770, G_PA14_52720, G_PA14_08480, G_PA14_14470, G_PA14_24270, G_PA14_63990, G_PA14_41020, G_PA14_69500, G_PA14_18740, G_PA14_65770, G_PA14_52690, G_PA14_52700, G_PA_s0001, G_PA14_12010, G_PA14_46070, G_PA14_23250, G_PA14_65795, G_PA14_18610, G_PA14_68340, G_PA14_58630, G_PA14_05150, G_PA14_03900, G_PA14_52660, G_PA14_52630, G_PA14_52670, G_PA14_03430, G_PA14_62910, G_PA14_62930, G_PA14_14940

Subsystem: Arginine and proline metabolism